One subsystem of Gut microbiome atlas model msp_0621, a genome-scale metabolic model of Intestinibacter bartlettii (metagenomic species pangenome msp_0621): 12 reactions.
The model file names no subsystems; reactions are grouped by the subsystem or pathway that their identifiers have in BiGG, VMH, KEGG or MetaCyc, so a group may be only a fragment of its pathway.

reaction | equation | compartment | EC | gene rule | PMID
2-Acetolactate pyruvate-lyase (carboxylating) | 2 Pyruvate + H+ => CO2 + ALCTT | cytosol | 2.2.1.6, 4.1.3.18 | - | -
2,3-Dihydroxy-3-methylbutanoate:NADP+ oxidoreductase (isomerizing) | NADPH + H+ + ALCTT => NADP + 2,3-Dihydroxy-isovalerate | cytosol | 1.1.1.86 | - | -
2,3-Dihydroxy-3-methylbutanoate hydro-lyase | 2,3-Dihydroxy-isovalerate => H2O + 3-Methyl-2-oxobutanoate | cytosol | 4.2.1.9 | - | -
(R)-Pantoate:NADP+ 2-oxidoreductase | NADPH + H+ + 2-Dehydropantoate => NADP + Pantoate | cytosol | 1.1.1.169 | - | -
ATP:pantothenate 4'-phosphotransferase | ATP + Pantetheine => ADP + Phosphopantetheine | cytosol | 2.7.1.33, 2.7.1.34 | - | -
ATP:pantetheine-4'-phosphate adenylyltransferase | ATP + Phosphopantetheine <=> PPi + Dephospho-CoA | cytosol | 2.7.7.3 | - | -
ATP:dephospho-CoA 3'-phosphotransferase | ATP + Dephospho-CoA => ADP + CoA | cytosol | 2.7.1.24 | - | -
ATP:pantothenate 4'-phosphotransferase | ATP + N-Pantothenoylcysteine <=> ADP + (R)-4'-Phosphopantothenoyl-L-cysteine | cytosol | 2.7.1.33 | - | -
N-[(R)-4'-Phosphopantothenoyl]-L-cysteine carboxy-lyase | H+ + (R)-4'-Phosphopantothenoyl-L-cysteine => CO2 + Phosphopantetheine | cytosol | 4.1.1.36 | - | -
CoA:apo-[acyl-carrier-protein] pantetheinephosphotransferase | CoA + apo-ACP => Adenosine 3-5-bisphosphate + ACP | cytosol | 2.7.8.7 | - | -
ATP:pantothenate 4'-phosphotransferase | ATP + PAN => ADP + 4-phosphopantothenate | cytosol | 2.7.1.33 | - | -
phosphopantothenate-cysteine ligase | CTP + L-Cysteine + 4-phosphopantothenate => PPi + CMP + (R)-4'-Phosphopantothenoyl-L-cysteine | cytosol | 6.3.2.5 | - | -

Subsystem: Pantothenate and CoA biosynthesis